# Carbon metabolism - Yersinia pestis CO92 (biovar Orientalis)
KEGG pathway ype01200
Organism: Yersinia pestis CO92 (biovar Orientalis) (Prokaryotes > Bacteria > Enterobacteria > Yersinia)
Projected from a reference pathway through KEGG orthologs, so not all of it need apply to this organism.
Class: Pathway map

[Pentose phosphate pathway (Pentose phosphate cycle) (module M00004, complete in this genome)]
1) beta-D-Glucose 6-phosphate => D-Glucono-1,5-lactone 6-phosphate. beta-D-Glucose 6-phosphate + NADP+ <=> D-Glucono-1,5-lactone 6-phosphate + NADPH + H+ (R02736, EC 1.1.1.363, 1.1.1.49). Catalysed by glucose-6-phosphate 1-dehydrogenase: zwf (YPO2066). Alternatively: beta-D-Glucose 6-phosphate + NAD+ <=> D-Glucono-1,5-lactone 6-phosphate + NADH + H+ (R10907, EC 1.1.1.363). Catalysed by glucose-6-phosphate 1-dehydrogenase: zwf.
2) D-Glucono-1,5-lactone 6-phosphate => 6-Phospho-D-gluconate. D-Glucono-1,5-lactone 6-phosphate + H2O <=> 6-Phospho-D-gluconate (R02035, EC 3.1.1.31). Catalysed by 6-phosphogluconolactonase: YPO1149.
3) 6-Phospho-D-gluconate => D-Ribulose 5-phosphate. 6-Phospho-D-gluconate + NADP+ <=> D-Ribulose 5-phosphate + CO2 + NADPH + H+ (R01528, EC 1.1.1.44). Catalysed by 6-phosphogluconate dehydrogenase: gnd (YPO1541). Alternatively: 6-Phospho-D-gluconate + NAD+ <=> D-Ribulose 5-phosphate + CO2 + NADH + H+ (R10221, EC 1.1.1.343). Catalysed by 6-phosphogluconate dehydrogenase: gnd.
4) D-Ribulose 5-phosphate <=> D-Xylulose 5-phosphate (R01529, EC 5.1.3.1). Catalysed by ribulose-phosphate 3-epimerase: rpe (YPO0155).
5) From the product of step 3: D-Ribulose 5-phosphate <=> D-Ribose 5-phosphate. D-Ribose 5-phosphate <=> D-Ribulose 5-phosphate (R01056, EC 5.3.1.6). Catalysed by ribose 5-phosphate isomerase A: rpiA (YPO0915), rpiA (YPO1292); ribose 5-phosphate isomerase B: rpiB (YPO3353).
6) D-Ribose 5-phosphate + D-Xylulose 5-phosphate <=> Sedoheptulose 7-phosphate + D-Glyceraldehyde 3-phosphate. Sedoheptulose 7-phosphate + D-Glyceraldehyde 3-phosphate <=> D-Ribose 5-phosphate + D-Xylulose 5-phosphate (R01641, EC 2.2.1.1). Catalysed by transketolase: tkt (YPO0926), YPO3313, YPO3314.
7) Sedoheptulose 7-phosphate + D-Glyceraldehyde 3-phosphate <=> D-Erythrose 4-phosphate + D-Fructose 6-phosphate (R08575, EC 2.2.1.2). Catalysed by transaldolase: talB (YPO0463).
8) D-Erythrose 4-phosphate + D-Xylulose 5-phosphate <=> D-Fructose 6-phosphate + D-Glyceraldehyde 3-phosphate. D-Fructose 6-phosphate + D-Glyceraldehyde 3-phosphate <=> D-Erythrose 4-phosphate + D-Xylulose 5-phosphate (R01067, EC 2.2.1.1). Catalysed by transketolase: tkt, YPO3313, YPO3314.
9) D-Fructose 6-phosphate <=> alpha-D-Glucose 6-phosphate. alpha-D-Glucose 6-phosphate <=> D-Fructose 6-phosphate (R13199, EC 5.3.1.9). Catalysed by glucose-6-phosphate isomerase: pgi (YPO3718).
10) alpha-D-Glucose 6-phosphate <=> beta-D-Glucose 6-phosphate (R02739, EC 5.3.1.9). Catalysed by glucose-6-phosphate isomerase: pgi.

[Glycolysis (Embden-Meyerhof pathway), glucose => pyruvate (module M00001, complete in this genome)]
1) alpha-D-Glucose => alpha-D-Glucose 6-phosphate. ATP + alpha-D-Glucose <=> ADP + alpha-D-Glucose 6-phosphate (R01786, EC 2.7.1.2). Catalysed by glucokinase: glk (YPO2977).
2) alpha-D-Glucose 6-phosphate <=> D-Fructose 6-phosphate. Reaction R13199 (pgi), as in step 9 of module M00004.
3) D-Fructose 6-phosphate => D-Fructose 1,6-bisphosphate. ATP + D-Fructose 6-phosphate <=> ADP + D-Fructose 1,6-bisphosphate (R00756, EC 2.7.1.11). Catalysed by 6-phosphofructokinase 1: pfkA (YPO0078).
4) D-Fructose 1,6-bisphosphate <=> Glycerone phosphate + D-Glyceraldehyde 3-phosphate (R01068, EC 4.1.2.13). Catalysed by fructose-bisphosphate aldolase, class II: fba (YPO0920), YPO3960.
5) Glycerone phosphate <=> D-Glyceraldehyde 3-phosphate. D-Glyceraldehyde 3-phosphate <=> Glycerone phosphate (R01015, EC 5.3.1.1). Catalysed by triosephosphate isomerase (TIM): tpi (YPO0085).
6) D-Glyceraldehyde 3-phosphate <=> 3-Phospho-D-glyceroyl phosphate. D-Glyceraldehyde 3-phosphate + Orthophosphate + NAD+ <=> 3-Phospho-D-glyceroyl phosphate + NADH + H+ (R01061, EC 1.2.1.12). Catalysed by glyceraldehyde 3-phosphate dehydrogenase (phosphorylating): gapA (YPO2157).
7) 3-Phospho-D-glyceroyl phosphate <=> 3-Phospho-D-glycerate. ATP + 3-Phospho-D-glycerate <=> ADP + 3-Phospho-D-glyceroyl phosphate (R01512, EC 2.7.2.3). Catalysed by phosphoglycerate kinase: pgk (YPO0921).
8) 3-Phospho-D-glycerate <=> 2-Phospho-D-glycerate. 2-Phospho-D-glycerate <=> 3-Phospho-D-glycerate (R01518, EC 5.4.2.11, 5.4.2.12). Catalysed by 2,3-bisphosphoglycerate-dependent phosphoglycerate mutase: gpm (YPO1133); 2,3-bisphosphoglycerate-independent phosphoglycerate mutase: YPO0064; 2,3-bisphosphoglycerate-dependent phosphoglycerate mutase: gpmB (YPO0455).
9) 2-Phospho-D-glycerate <=> Phosphoenolpyruvate. 2-Phospho-D-glycerate <=> Phosphoenolpyruvate + H2O (R00658, EC 4.2.1.11). Catalysed by enolase 1/2/3: eno (YPO3376).
10) Phosphoenolpyruvate => Pyruvate. ATP + Pyruvate <=> ADP + Phosphoenolpyruvate (R00200, EC 2.7.1.40). Catalysed by pyruvate kinase: pykA (YPO2064), pykF (YPO2393).

[Citrate cycle (TCA cycle, Krebs cycle) (module M00009, complete in this genome)]
1) Acetyl-CoA + Oxaloacetate <=> Citrate. Citrate + CoA <=> Acetyl-CoA + H2O + Oxaloacetate (R00351, EC 2.3.3.1). Catalysed by citrate synthase: gltA (YPO1108).
2) Citrate => Isocitrate. Citrate <=> cis-Aconitate + H2O (R01325, EC 4.2.1.3). Catalysed by aconitate hydratase: acn (YPO2221); aconitate hydratase 2 / 2-methylisocitrate dehydratase: acnB (YPO3415). Then: Isocitrate <=> cis-Aconitate + H2O (R01900, EC 4.2.1.3). Catalysed by aconitate hydratase: acn; aconitate hydratase 2 / 2-methylisocitrate dehydratase: acnB. Alternatively: Citrate <=> Isocitrate (R01324, EC 4.2.1.3). Catalysed by aconitate hydratase: acn; aconitate hydratase 2 / 2-methylisocitrate dehydratase: acnB.
3) Isocitrate => 2-Oxoglutarate. Isocitrate + NADP+ <=> Oxalosuccinate + NADPH + H+ (R01899, EC 1.1.1.42). Catalysed by isocitrate dehydrogenase: icd (YPO1641). Then: Oxalosuccinate <=> 2-Oxoglutarate + CO2 (R00268, EC 1.1.1.42). Catalysed by isocitrate dehydrogenase: icd. Alternatively: Isocitrate + NADP+ <=> 2-Oxoglutarate + CO2 + NADPH + H+ (R00267, EC 1.1.1.42). Catalysed by isocitrate dehydrogenase: icd.
4) 2-Oxoglutarate + Enzyme N6-(lipoyl)lysine => [Dihydrolipoyllysine-residue succinyltransferase] S-succinyldihydrolipoyllysine. 2-Oxoglutarate + Thiamin diphosphate <=> 3-Carboxy-1-hydroxypropyl-ThPP + CO2 (R00621, EC 1.2.4.2). Catalysed by 2-oxoglutarate dehydrogenase E1 component: sucA (YPO1113). Then: 3-Carboxy-1-hydroxypropyl-ThPP + Enzyme N6-(lipoyl)lysine <=> [Dihydrolipoyllysine-residue succinyltransferase] S-succinyldihydrolipoyllysine + Thiamin diphosphate (R03316, EC 1.2.4.2). Catalysed by 2-oxoglutarate dehydrogenase E1 component: sucA. Alternatively: 2-Oxoglutarate + Enzyme N6-(lipoyl)lysine <=> [Dihydrolipoyllysine-residue succinyltransferase] S-succinyldihydrolipoyllysine + CO2 (R01700, EC 1.2.4.2). Catalysed by 2-oxoglutarate dehydrogenase E1 component: sucA.
5) [Dihydrolipoyllysine-residue succinyltransferase] S-succinyldihydrolipoyllysine => Succinyl-CoA + Enzyme N6-(dihydrolipoyl)lysine. Succinyl-CoA + Enzyme N6-(dihydrolipoyl)lysine <=> CoA + [Dihydrolipoyllysine-residue succinyltransferase] S-succinyldihydrolipoyllysine (R02570, EC 2.3.1.61). Catalysed by 2-oxoglutarate dehydrogenase E2 component (dihydrolipoamide succinyltransferase): sucB (YPO1114).
6) Enzyme N6-(dihydrolipoyl)lysine => Enzyme N6-(lipoyl)lysine. Enzyme N6-(dihydrolipoyl)lysine + NAD+ <=> Enzyme N6-(lipoyl)lysine + NADH + H+ (R07618, EC 1.8.1.4). Catalysed by dihydrolipoyl dehydrogenase: lpd (YPO3417), YPO3917.
7) Succinyl-CoA <=> Succinate. ATP + Succinate + CoA <=> ADP + Orthophosphate + Succinyl-CoA (R00405, EC 6.2.1.5). Catalysed by succinyl-CoA synthetase alpha subunit: sucD (YPO1116); succinyl-CoA synthetase beta subunit: b0728 (YPO1115).
8) Succinate <=> Fumarate. Quinone + Succinate <=> Hydroquinone + Fumarate (R02164, EC 1.3.5.1). Catalysed by succinate dehydrogenase flavoprotein subunit: sdhA (YPO1111); succinate dehydrogenase iron-sulfur subunit: sdhB (YPO1112); succinate dehydrogenase cytochrome b subunit: cybA (YPO1109); succinate dehydrogenase membrane anchor subunit: sdhD (YPO1110); succinate dehydrogenase flavoprotein subunit: b4154 (YPO0360); succinate dehydrogenase iron-sulfur subunit: b4153 (YPO0359); succinate dehydrogenase subunit C: b4152 (YPO0358); succinate dehydrogenase subunit D: b4151 (YPO0357).
9) Fumarate <=> (S)-Malate. (S)-Malate <=> Fumarate + H2O (R01082, EC 4.2.1.2). Catalysed by fumarate hydratase, class I: fumA (YPO3335); fumarate hydratase, class II: fumC (YPO2264).
10) (S)-Malate <=> Oxaloacetate. (S)-Malate + NAD+ <=> Oxaloacetate + NADH + H+ (R00342, EC 1.1.1.37). Catalysed by malate dehydrogenase: mdh (YPO3516).

[Glyoxylate cycle (module M00012, complete in this genome)]
1) Acetyl-CoA + Oxaloacetate <=> Citrate. Reaction R00351 (gltA), as in step 1 of module M00009.
2) Citrate => cis-Aconitate. Reaction R01325 (acn, acnB), as in step 2 of module M00009.
3) cis-Aconitate => Isocitrate. Reaction R01900 (acn, acnB), as in step 2 of module M00009.
4) Isocitrate => Glyoxylate. Isocitrate <=> Succinate + Glyoxylate (R00479, EC 4.1.3.1). Catalysed by isocitrate/methylisocitrate lyase: aceA (YPO3725).
5) Acetyl-CoA + Glyoxylate <=> (S)-Malate. (S)-Malate + CoA <=> Acetyl-CoA + H2O + Glyoxylate (R00472, EC 2.3.3.9). Catalysed by malate synthase: aceB (YPO3726).
6) (S)-Malate <=> Oxaloacetate. Reaction R00342 (mdh), as in step 10 of module M00009.

[Entner-Doudoroff pathway, glucose-6P => glyceraldehyde-3P + pyruvate (module M00008, complete in this genome)]
1) beta-D-Glucose 6-phosphate => D-Glucono-1,5-lactone 6-phosphate. Reaction R02736 (zwf), as in step 1 of module M00004.
2) D-Glucono-1,5-lactone 6-phosphate => 6-Phospho-D-gluconate. Reaction R02035 (YPO1149), as in step 2 of module M00004.
3) 6-Phospho-D-gluconate => 2-Dehydro-3-deoxy-6-phospho-D-gluconate. 6-Phospho-D-gluconate <=> 2-Dehydro-3-deoxy-6-phospho-D-gluconate + H2O (R02036, EC 4.2.1.12). Catalysed by phosphogluconate dehydratase: edd (YPO2533).
4) 2-Dehydro-3-deoxy-6-phospho-D-gluconate <=> D-Glyceraldehyde 3-phosphate + Pyruvate (R05605, EC 4.1.2.14). Catalysed by 2-dehydro-3-deoxyphosphogluconate aldolase / (4S)-4-hydroxy-2-oxoglutarate aldolase: eda (YPO2067).

[Glycine cleavage system (module M00621, complete in this genome)]
1) Glycine + Lipoylprotein <=> [Protein]-S8-aminomethyldihydrolipoyllysine + CO2 (R03425, EC 1.4.4.2). Catalysed by glycine cleavage system P protein (glycine dehydrogenase): gcvP (YPO0905).
2) [Protein]-S8-aminomethyldihydrolipoyllysine + Tetrahydrofolate <=> Dihydrolipoylprotein + 5,10-Methylenetetrahydrofolate + Ammonia (R04125, EC 2.1.2.10). Catalysed by glycine cleavage system T protein (aminomethyltransferase): gcvT (YPO0907).
3) Dihydrolipoylprotein => Lipoylprotein. Dihydrolipoylprotein + NAD+ <=> Lipoylprotein + NADH + H+ (R03815, EC 1.8.1.4). Catalysed by dihydrolipoyl dehydrogenase: lpd, YPO3917.
4) From the substrate of step 2: Glycine + Tetrahydrofolate => Ammonia + 5,10-Methylenetetrahydrofolate. Glycine + Tetrahydrofolate + NAD+ <=> 5,10-Methylenetetrahydrofolate + Ammonia + CO2 + NADH + H+ (R01221, EC 1.4.1.27). Catalysed by glycine cleavage system P protein (glycine dehydrogenase): gcvP; dihydrolipoyl dehydrogenase: lpd, YPO3917; glycine cleavage system T protein (aminomethyltransferase): gcvT; glycine cleavage system H protein: gcsH (YPO0906).

[Serine biosynthesis, glycerate-3P => serine (module M00020, complete in this genome)]
1) 3-Phospho-D-glycerate => 3-Phosphonooxypyruvate. 3-Phospho-D-glycerate + NAD+ <=> 3-Phosphonooxypyruvate + NADH + H+ (R01513, EC 1.1.1.95). Catalysed by D-3-phosphoglycerate dehydrogenase / 2-oxoglutarate reductase: serA (YPO0914), YPO1288.
2) 3-Phosphonooxypyruvate => O-Phospho-L-serine. O-Phospho-L-serine + 2-Oxoglutarate <=> 3-Phosphonooxypyruvate + L-Glutamate (R04173, EC 2.6.1.52). Catalysed by phosphoserine aminotransferase: serC (YPO1389).
3) O-Phospho-L-serine => L-Serine. O-Phospho-L-serine + H2O <=> L-Serine + Orthophosphate (R00582, EC 3.1.3.3). Catalysed by phosphoserine phosphatase: b4388 (YPO0442).

[Pyruvate oxidation, pyruvate => acetyl-CoA (module M00307, complete in this genome)]
1) Pyruvate + Thiamin diphosphate => 2-(alpha-Hydroxyethyl)thiamine diphosphate. Pyruvate + Thiamin diphosphate <=> 2-(alpha-Hydroxyethyl)thiamine diphosphate + CO2 (R00014, EC 1.2.4.1). Catalysed by pyruvate dehydrogenase E1 component: aceE (YPO3419).
2) 2-(alpha-Hydroxyethyl)thiamine diphosphate + Enzyme N6-(lipoyl)lysine <=> [Dihydrolipoyllysine-residue acetyltransferase] S-acetyldihydrolipoyllysine + Thiamin diphosphate (R03270, EC 1.2.4.1). Catalysed by pyruvate dehydrogenase E1 component: aceE.
3) [Dihydrolipoyllysine-residue acetyltransferase] S-acetyldihydrolipoyllysine => Acetyl-CoA + Enzyme N6-(dihydrolipoyl)lysine. Acetyl-CoA + Enzyme N6-(dihydrolipoyl)lysine <=> CoA + [Dihydrolipoyllysine-residue acetyltransferase] S-acetyldihydrolipoyllysine (R02569, EC 2.3.1.12). Catalysed by pyruvate dehydrogenase E2 component (dihydrolipoyllysine-residue acetyltransferase): aceF (YPO3418).
  Alternative to steps 1-3: Pyruvate => Acetyl-CoA. Pyruvate + CoA + NAD+ <=> Acetyl-CoA + CO2 + NADH + H+ (R00209, EC 1.2.1.104). Catalysed by pyruvate dehydrogenase E1 component: aceE; dihydrolipoyl dehydrogenase: lpd, YPO3917; pyruvate dehydrogenase E2 component (dihydrolipoyllysine-residue acetyltransferase): aceF. Alternatively: 2 Reduced ferredoxin + Acetyl-CoA + CO2 + 2 H+ <=> 2 Oxidized ferredoxin + Pyruvate + CoA (R01196, EC 1.2.7.1). Catalysed by pyruvate-ferredoxin/flavodoxin oxidoreductase: nifJ (YPO2334). Alternatively: Pyruvate + CoA + Oxidized flavodoxin <=> Acetyl-CoA + CO2 + Reduced flavodoxin (R10866, EC 1.2.8.1). Catalysed by pyruvate-ferredoxin/flavodoxin oxidoreductase: nifJ.
4) Enzyme N6-(dihydrolipoyl)lysine => Enzyme N6-(lipoyl)lysine. Reaction R07618 (lpd, YPO3917), as in step 6 of module M00009.

[Cysteine biosynthesis, serine => cysteine (module M00021, complete in this genome)]
1) L-Serine => O-Acetyl-L-serine. L-Serine + Acetyl-CoA <=> O-Acetyl-L-serine + CoA (R00586, EC 2.3.1.30). Catalysed by serine O-acetyltransferase: cysE (YPO0070).
2) O-Acetyl-L-serine + Hydrogen sulfide => L-Cysteine. O-Acetyl-L-serine + Hydrogen sulfide <=> L-Cysteine + Acetate (R00897, EC 2.5.1.47). Catalysed by cysteine synthase: cysK (YPO2992), YPO3147, cysM (YPO4018).

[Phosphate acetyltransferase-acetate kinase pathway, acetyl-CoA => acetate (module M00579, complete in this genome)]
1) Acetyl-CoA <=> Acetyl phosphate. Acetyl-CoA + Orthophosphate <=> CoA + Acetyl phosphate (R00230, EC 2.3.1.8). Catalysed by phosphate acetyltransferase: pta (YPO2567).
2) Acetyl phosphate <=> Acetate. ATP + Acetate <=> ADP + Acetyl phosphate (R00315, EC 2.7.2.1). Catalysed by acetate kinase: ack (YPO2566).

[Reductive pentose phosphate cycle (Calvin cycle) (module M00165, partly present)]
1) CO2 + D-Ribulose 1,5-bisphosphate => 3-Phospho-D-glycerate. Reaction R00024. No gene is listed for this step.
2) 3-Phospho-D-glycerate <=> 3-Phospho-D-glyceroyl phosphate. Reaction R01512 (pgk), as in step 7 of module M00001.
3) 3-Phospho-D-glyceroyl phosphate <=> D-Glyceraldehyde 3-phosphate. Reaction R01061 (gapA), as in step 6 of module M00001.
4) D-Glyceraldehyde 3-phosphate <=> Glycerone phosphate. Reaction R01015 (tpi), as in step 5 of module M00001.
5) D-Glyceraldehyde 3-phosphate + Glycerone phosphate <=> D-Fructose 1,6-bisphosphate. Reaction R01068 (fba, YPO3960), as in step 4 of module M00001.
6) D-Fructose 1,6-bisphosphate => D-Fructose 6-phosphate. D-Fructose 1,6-bisphosphate + H2O <=> D-Fructose 6-phosphate + Orthophosphate (R00762, EC 3.1.3.11). Catalysed by fructose-1,6-bisphosphatase I: fbp (YPO3520).
7) D-Fructose 6-phosphate + D-Glyceraldehyde 3-phosphate <=> D-Erythrose 4-phosphate + D-Xylulose 5-phosphate. Reaction R01067 (tkt, YPO3313, YPO3314), as in step 8 of module M00004.
8) D-Erythrose 4-phosphate + Glycerone phosphate => Sedoheptulose 1,7-bisphosphate. Sedoheptulose 1,7-bisphosphate <=> Glycerone phosphate + D-Erythrose 4-phosphate (R01829, EC 4.1.2.13). Catalysed by fructose-bisphosphate aldolase, class II: fba, YPO3960.
9) From the product of step 7: D-Erythrose 4-phosphate + D-Fructose 6-phosphate <=> Sedoheptulose 7-phosphate + D-Glyceraldehyde 3-phosphate. Reaction R08575 (talB), as in step 7 of module M00004.
10) From the product of step 8: Sedoheptulose 1,7-bisphosphate => Sedoheptulose 7-phosphate. Reaction R01845. No gene is listed for this step.
11) Sedoheptulose 7-phosphate + D-Glyceraldehyde 3-phosphate <=> D-Ribose 5-phosphate + D-Xylulose 5-phosphate. Reaction R01641 (tkt, YPO3313, YPO3314), as in step 6 of module M00004.
12) D-Ribose 5-phosphate <=> D-Ribulose 5-phosphate. Reaction R01056 (rpiA, rpiB), as in step 5 of module M00004.
13) From the product of step 11: D-Xylulose 5-phosphate <=> D-Ribulose 5-phosphate. Reaction R01529 (rpe), as in step 4 of module M00004.
14) D-Ribulose 5-phosphate => D-Ribulose 1,5-bisphosphate. ATP + D-Ribulose 5-phosphate <=> ADP + D-Ribulose 1,5-bisphosphate (R01523, EC 2.7.1.19). Catalysed by phosphoribulokinase: prk (YPO0178).

[Reductive citrate cycle (Arnon-Buchanan cycle) (module M00173, partly present)]
1) Acetyl-CoA <=> Pyruvate. Reaction R01196 (nifJ), as in the alternative to steps 1-3 of module M00307. Alternatively: Reaction R10866 (nifJ), as in the alternative to steps 1-3 of module M00307.
2) Pyruvate => Phosphoenolpyruvate. ATP + Pyruvate + H2O <=> AMP + Phosphoenolpyruvate + Orthophosphate (R00199, EC 2.7.9.2). Catalysed by pyruvate, water dikinase: pps (YPO2409).
3) Phosphoenolpyruvate => Oxaloacetate. Orthophosphate + Oxaloacetate <=> H2O + Phosphoenolpyruvate + CO2 (R00345, EC 4.1.1.31). Catalysed by phosphoenolpyruvate carboxylase: glu (YPO3929).
4) Oxaloacetate <=> (S)-Malate. Reaction R00342 (mdh), as in step 10 of module M00009.
5) (S)-Malate <=> Fumarate. Reaction R01082 (fumA, fumC), as in step 9 of module M00009.
6) Fumarate <=> Succinate. Reaction R02164 (sdhA, sdhB, cybA, sdhD, b4154, b4153, b4152, b4151), as in step 8 of module M00009.
7) Succinate <=> Succinyl-CoA. Reaction R00405 (sucD, b0728), as in step 7 of module M00009.
8) Succinyl-CoA <=> 2-Oxoglutarate. Reaction R01197. No gene is listed for this step.
9) 2-Oxoglutarate <=> Isocitrate. Reaction R00267 (icd), as in step 3 of module M00009.
10) Isocitrate => cis-Aconitate. Reaction R01900 (acn, acnB), as in step 2 of module M00009.
11) cis-Aconitate => Citrate. Reaction R01325 (acn, acnB), as in step 2 of module M00009.
12) Citrate => (3S)-Citryl-CoA. Reaction R01322. No gene is listed for this step.
13) (3S)-Citryl-CoA => Oxaloacetate + Acetyl-CoA. Reaction R00354. No gene is listed for this step.

[Further reactions]
  Acetyl-CoA => Malonyl-CoA. ATP + Acetyl-CoA + HCO3- <=> ADP + Orthophosphate + Malonyl-CoA (R00742, EC 6.4.1.2). Catalysed by acetyl-CoA carboxylase, biotin carboxylase subunit: accC (YPO3658); acetyl-CoA carboxylase carboxyl transferase subunit alpha: accA (YPO1060); acetyl-CoA carboxylase carboxyl transferase subunit beta: accD (YPO2768); acetyl-CoA carboxylase biotin carboxyl carrier protein: accB (YPO3659).
  3-Hydroxypropionyl-CoA => Propenoyl-CoA. 3-Hydroxypropionyl-CoA <=> Propenoyl-CoA + H2O (R03045, EC 4.2.1.17). Catalysed by 3-hydroxyacyl-CoA dehydrogenase / enoyl-CoA hydratase / 3-hydroxybutyryl-CoA epimerase: faoA (YPO2747); 3-hydroxyacyl-CoA dehydrogenase / enoyl-CoA hydratase / 3-hydroxybutyryl-CoA epimerase / enoyl-CoA isomerase: fadB (YPO3766).
  Crotonoyl-CoA <=> (S)-3-Hydroxybutanoyl-CoA. (S)-3-Hydroxybutanoyl-CoA <=> Crotonoyl-CoA + H2O (R03026, EC 4.2.1.17). Catalysed by 3-hydroxyacyl-CoA dehydrogenase / enoyl-CoA hydratase / 3-hydroxybutyryl-CoA epimerase: faoA; 3-hydroxyacyl-CoA dehydrogenase / enoyl-CoA hydratase / 3-hydroxybutyryl-CoA epimerase / enoyl-CoA isomerase: fadB.
  (S)-3-Hydroxybutanoyl-CoA <=> Acetoacetyl-CoA. (S)-3-Hydroxybutanoyl-CoA + NAD+ <=> Acetoacetyl-CoA + NADH + H+ (R01975, EC 1.1.1.35). Catalysed by 3-hydroxyacyl-CoA dehydrogenase / enoyl-CoA hydratase / 3-hydroxybutyryl-CoA epimerase: faoA; 3-hydroxyacyl-CoA dehydrogenase / enoyl-CoA hydratase / 3-hydroxybutyryl-CoA epimerase / enoyl-CoA isomerase: fadB.
  Hydrogen peroxide => Oxygen. 2 Hydrogen peroxide <=> Oxygen + 2 H2O (R00009, EC 1.11.1.6). Catalysed by catalase: katA (YPO1207).
  Glycine => L-Serine. 5,10-Methylenetetrahydrofolate + Glycine + H2O <=> Tetrahydrofolate + L-Serine (R00945, EC 2.1.2.1). Catalysed by glycine hydroxymethyltransferase: glyA (YPO2907).
  (S)-Malate <=> Pyruvate. (S)-Malate + NAD+ <=> Pyruvate + CO2 + NADH + H+ (R00214, EC 1.1.1.38). Catalysed by malate dehydrogenase (oxaloacetate-decarboxylating): maeA (YPO1511).
  Acetate => Acetyl-CoA. ATP + Acetate + CoA <=> AMP + Diphosphate + Acetyl-CoA (R00235, EC 6.2.1.1). Catalysed by acetyl-CoA synthetase: acs (YPO0253).
  CO2 => Formate. CO2 + Hydrogen <=> Formate (R12754, EC 1.17.98.5). Catalysed by formate dehydrogenase (hydrogenase) / hydrogen-dependent carbon dioxide reductase: b4079 (YPO0344).
  10-Formyltetrahydrofolate => 5,10-Methenyltetrahydrofolate. 5,10-Methenyltetrahydrofolate + H2O <=> 10-Formyltetrahydrofolate + H+ (R01655, EC 3.5.4.9). Catalysed by methylenetetrahydrofolate dehydrogenase (NADP+) / methenyltetrahydrofolate cyclohydrolase: ads (YPO2824).
  5,10-Methenyltetrahydrofolate => 5,10-Methylenetetrahydrofolate. 5,10-Methylenetetrahydrofolate + NADP+ <=> 5,10-Methenyltetrahydrofolate + NADPH (R01220, EC 1.5.1.5). Catalysed by methylenetetrahydrofolate dehydrogenase (NADP+) / methenyltetrahydrofolate cyclohydrolase: ads.
  5,10-Methylenetetrahydrofolate => 5-Methyltetrahydrofolate. 5-Methyltetrahydrofolate + NAD+ <=> 5,10-Methylenetetrahydrofolate + NADH + H+ (R07168, EC 1.5.1.54). Catalysed by methylenetetrahydrofolate reductase (NADH): metF (YPO0117), YPO0287.
  3-Oxopropanoate => Acetyl-CoA. 3-Oxopropanoate + CoA + NAD+ <=> Acetyl-CoA + CO2 + NADH + H+ (R00705, EC 1.2.1.18, 1.2.1.27). Catalysed by malonate-semialdehyde dehydrogenase (acetylating) / methylmalonate-semialdehyde dehydrogenase: YPO2577.
  3-Oxopropanoate => Acetyl-CoA. 3-Oxopropanoate + CoA + NADP+ <=> Acetyl-CoA + CO2 + NADPH + H+ (R00706, EC 1.2.1.18). Catalysed by malonate-semialdehyde dehydrogenase (acetylating) / methylmalonate-semialdehyde dehydrogenase: YPO2577.
  2-Dehydro-3-deoxy-D-gluconate => 2-Dehydro-3-deoxy-6-phospho-D-gluconate. ATP + 2-Dehydro-3-deoxy-D-gluconate <=> ADP + 2-Dehydro-3-deoxy-6-phospho-D-gluconate (R01541, EC 2.7.1.45). Catalysed by 2-dehydro-3-deoxygluconokinase: kdgK (YPO3990).
  Oxaloacetate => Phosphoenolpyruvate. ATP + Oxaloacetate <=> ADP + Phosphoenolpyruvate + CO2 (R00341, EC 4.1.1.49). Catalysed by phosphoenolpyruvate carboxykinase (ATP): pck (YPO0138).
  (S)-Malate <=> Pyruvate + CO2. (S)-Malate + NADP+ <=> Pyruvate + CO2 + NADPH + H+ (R00216, EC 1.1.1.40). Catalysed by malate dehydrogenase (oxaloacetate-decarboxylating)(NADP+): maeB (YPO3034).
  D-Ribose 5-phosphate <=> 5-Phospho-alpha-D-ribose 1-diphosphate. ATP + D-Ribose 5-phosphate <=> AMP + 5-Phospho-alpha-D-ribose 1-diphosphate (R01049, EC 2.7.6.1). Catalysed by ribose-phosphate pyrophosphokinase: prs (YPO2013).
  (Z)-But-2-ene-1,2,3-tricarboxylate <=> (2S,3R)-3-Hydroxybutane-1,2,3-tricarboxylate. (2S,3R)-3-Hydroxybutane-1,2,3-tricarboxylate <=> (Z)-But-2-ene-1,2,3-tricarboxylate + H2O (R04425, EC 4.2.1.99). Catalysed by aconitate hydratase 2 / 2-methylisocitrate dehydratase: acnB; aconitate hydratase A / 2-methylisocitrate dehydratase: acn.
  Crotonoyl-CoA => Butanoyl-CoA. Butanoyl-CoA + NAD+ <=> Crotonoyl-CoA + NADH + H+ (R01171, EC 1.3.1.44). Catalysed by enoyl-[acyl-carrier protein] reductase / trans-2-enoyl-CoA reductase (NAD+): YPO4104.
  2-Oxoglutarate => Succinyl-CoA. 2-Oxoglutarate + CoA + NAD+ <=> Succinyl-CoA + CO2 + NADH + H+ (R08549, EC 1.2.1.105). Catalysed by 2-oxoglutarate dehydrogenase E1 component: sucA; dihydrolipoyl dehydrogenase: lpd, YPO3917; 2-oxoglutarate dehydrogenase E2 component (dihydrolipoamide succinyltransferase): sucB.
  alpha-D-Glucose 6-phosphate <=> beta-D-Fructose 6-phosphate (R02740, EC 5.3.1.9). Catalysed by glucose-6-phosphate isomerase: pgi.
  L-Serine => Ammonia + Pyruvate. L-Serine <=> Pyruvate + Ammonia (R00220, EC 4.3.1.17, 4.3.1.19). Catalysed by L-serine dehydratase: sdaA (YPO1771); threonine dehydratase: ilvA (YPO3896), YPO4089.
  Formate => CO2. Formate + NAD+ <=> H+ + CO2 + NADH (R00519, EC 1.17.1.9). Catalysed by formate dehydrogenase iron-sulfur subunit: fdoH (YPO4057); formate dehydrogenase subunit gamma: fdoI (YPO4056).
  D-Gluconic acid => 6-Phospho-D-gluconate. ATP + D-Gluconic acid <=> ADP + 6-Phospho-D-gluconate (R01737, EC 2.7.1.12). Catalysed by gluconokinase: gntV (YPO2540), YPO3953.
  Formaldehyde => Formate. S-Formylglutathione + H2O <=> Formate + Glutathione (R00527, EC 3.1.2.12). Catalysed by S-formylglutathione hydrolase: YPO1501.
  Formaldehyde => Formate. S-(Hydroxymethyl)glutathione + NAD+ <=> S-Formylglutathione + NADH + H+ (R06983, EC 1.1.1.284). Catalysed by S-(hydroxymethyl)glutathione dehydrogenase / alcohol dehydrogenase: YPO1502.
  Formaldehyde => 5,10-Methylenetetrahydromethanopterin. 5,6,7,8-Tetrahydromethanopterin + Formaldehyde <=> 5,10-Methylenetetrahydromethanopterin + H2O (R08058, EC 4.2.1.147). Catalysed by 5,6,7,8-tetrahydromethanopterin hydro-lyase: YPO2460.

[Modules complete in this genome]
  Serine biosynthesis, glycerate-3P => serine (M00020)
  Cysteine biosynthesis, serine => cysteine (M00021)
  Citrate cycle, first carbon oxidation, oxaloacetate => 2-oxoglutarate (M00010)
  Citrate cycle, second carbon oxidation, 2-oxoglutarate => oxaloacetate (M00011)
  Glyoxylate cycle (M00012)
  Glycolysis, core module involving three-carbon compounds (M00002)
  Pentose phosphate pathway (Pentose phosphate cycle) (M00004)
  PRPP biosynthesis, ribose-5P => PRPP (M00005)
  Pentose phosphate pathway, oxidative phase, glucose-6P => ribulose-5P (M00006)
  Glycolysis (Embden-Meyerhof pathway), glucose => pyruvate (M00001)
  Pentose phosphate pathway, non-oxidative phase, fructose-6P => ribose-5P (M00007)
  Entner-Doudoroff pathway, glucose-6P => glyceraldehyde-3P + pyruvate (M00008)
  Citrate cycle (TCA cycle, Krebs cycle) (M00009)
  Glycine cleavage system (M00621)
  Phosphate acetyltransferase-acetate kinase pathway, acetyl-CoA => acetate (M00579)
  CAM (Crassulacean acid metabolism), dark (M00168)
  Pyruvate oxidation, pyruvate => acetyl-CoA (M00307)
